Proteasome - Methanococcus maripaludis KA1
KEGG pathway mmak03050
Organism: Methanococcus maripaludis KA1 (Prokaryotes > Archaea > Methanobacteriota > Methanococcus)
Projected from a reference pathway through KEGG orthologs, so not all of it need apply to this organism.
Class: Genetic Information Processing > Folding, sorting and degradation

[Genes]
  pan (MMKA1_18790): proteasome-activating nucleotidase [K03420]
  psmA (MMKA1_02570): proteasome alpha subunit [K03432; EC 3.4.25.1]
  psmB (MMKA1_07480): proteasome alpha subunit [K03433; EC 3.4.25.1]
